Pyrimidine metabolism in an organism or community that the file does not name
Subsystem of bin40.mdl (vicru93/Community-scale-metabolic-modelling-in-AD), a genome-scale metabolic model of an organism or community that the file does not name. It holds 61 reactions and 62 genes.
The model file names no subsystems; reactions are grouped by the subsystem or pathway that their identifiers have in BiGG, VMH, KEGG or MetaCyc, so a group may be only a fragment of its pathway.

- ATP + CMP + H+ ⇌ ADP + CDP in the cytosol. ATP:CMP phosphotransferase (EC 2.7.4.25, 2.7.4.14), encoded by bin40.fa_assembly.RAST.CDS.1181 and bin40.fa_assembly.RAST.CDS.1181_mRNA.
- ATP + H+ + dCMP ⇌ ADP + dCDP in the cytosol. ATP:dCMP phosphotransferase (EC 2.7.4.25, 2.7.4.14), encoded by bin40.fa_assembly.RAST.CDS.1181 and bin40.fa_assembly.RAST.CDS.1181_mRNA.
- dCTP + Cytidine ⇌ CMP + H+ + dCDP in the cytosol. dCTP:cytidine 5'-phosphotransferase (EC 2.7.1.48), encoded by (bin40.fa_assembly.RAST.CDS.1073_mRNA and bin40.fa_assembly.RAST.CDS.1073) or (bin40.fa_assembly.RAST.CDS.910_mRNA and bin40.fa_assembly.RAST.CDS.910).
- Uridine + dCTP ⇌ H+ + UMP + dCDP in the cytosol. dCTP:uridine 5'-phosphotransferase (EC 2.7.1.48), encoded by (bin40.fa_assembly.RAST.CDS.1073_mRNA and bin40.fa_assembly.RAST.CDS.1073) or (bin40.fa_assembly.RAST.CDS.910_mRNA and bin40.fa_assembly.RAST.CDS.910).
- dATP + Uridine ⇌ H+ + UMP + dADP in the cytosol. dATP:uridine 5'-phosphotransferase (EC 2.7.1.48), encoded by (bin40.fa_assembly.RAST.CDS.1073_mRNA and bin40.fa_assembly.RAST.CDS.1073) or (bin40.fa_assembly.RAST.CDS.910_mRNA and bin40.fa_assembly.RAST.CDS.910).
- H2O + UMP → Phosphate + Uridine in the cytosol. Uridine 5'-monophosphate phosphohydrolase (EC 3.1.3.5), encoded by bin40.fa_assembly.RAST.CDS.86 and bin40.fa_assembly.RAST.CDS.86_mRNA.
- Uridine + TTP → H+ + UMP + dTDP in the cytosol. dTTP:uridine 5'-phosphotransferase (EC 2.7.1.48), encoded by (bin40.fa_assembly.RAST.CDS.1073_mRNA and bin40.fa_assembly.RAST.CDS.1073) or (bin40.fa_assembly.RAST.CDS.910_mRNA and bin40.fa_assembly.RAST.CDS.910).
- dGTP + Uridine ⇌ H+ + UMP + dGDP in the cytosol. dGTP:uridine 5'-phosphotransferase (EC 2.7.1.48), encoded by (bin40.fa_assembly.RAST.CDS.1073_mRNA and bin40.fa_assembly.RAST.CDS.1073) or (bin40.fa_assembly.RAST.CDS.910_mRNA and bin40.fa_assembly.RAST.CDS.910).
- ATP + H+ + UMP ⇌ ADP + UDP in the cytosol. ATP:UMP phosphotransferase (EC 2.7.4.22, 2.7.4.4, 2.7.4.14), encoded by bin40.fa_assembly.RAST.CDS.996.
- Uridine + dUTP ⇌ H+ + UMP + dUDP in the cytosol. dUTP:uridine 5'-phosphotransferase (EC 2.7.1.48), encoded by (bin40.fa_assembly.RAST.CDS.1073_mRNA and bin40.fa_assembly.RAST.CDS.1073) or (bin40.fa_assembly.RAST.CDS.910_mRNA and bin40.fa_assembly.RAST.CDS.910).
- ITP + Uridine ⇌ H+ + IDP + UMP in the cytosol. ITP:uridine 5'-phosphotransferase (EC 2.7.1.48), encoded by bin40.fa_assembly.RAST.CDS.1073_mRNA and bin40.fa_assembly.RAST.CDS.1073.
- ITP + Cytidine ⇌ CMP + H+ + IDP in the cytosol. ITP:cytidine 5'-phosphotransferase (EC 2.7.1.48), encoded by bin40.fa_assembly.RAST.CDS.1073_mRNA and bin40.fa_assembly.RAST.CDS.1073.
- dUTP + Cytidine ⇌ CMP + H+ + dUDP in the cytosol. dUTP:cytidine 5'-phosphotransferase (EC 2.7.1.48), encoded by (bin40.fa_assembly.RAST.CDS.1073_mRNA and bin40.fa_assembly.RAST.CDS.1073) or (bin40.fa_assembly.RAST.CDS.910_mRNA and bin40.fa_assembly.RAST.CDS.910).
- ATP + H+ + dUMP ⇌ ADP + dUDP in the cytosol. ATP:dUMP phosphotransferase (EC 2.7.4.9, 2.7.4.4), encoded by bin40.fa_assembly.RAST.CDS.1642 and bin40.fa_assembly.RAST.CDS.1642_mRNA.
- dGTP + Cytidine ⇌ CMP + H+ + dGDP in the cytosol. dGTP:cytidine 5'-phosphotransferase (EC 2.7.1.48), encoded by (bin40.fa_assembly.RAST.CDS.1073_mRNA and bin40.fa_assembly.RAST.CDS.1073) or (bin40.fa_assembly.RAST.CDS.910_mRNA and bin40.fa_assembly.RAST.CDS.910).
- ATP + H+ + dTMP ⇌ ADP + dTDP in the cytosol. ATP:dTMP phosphotransferase (EC 2.7.4.12, 2.7.4.9, 2.7.4.13), encoded by bin40.fa_assembly.RAST.CDS.1642 and bin40.fa_assembly.RAST.CDS.1642_mRNA.
- ATP + dTDP → ADP + TTP in the cytosol. ATP:dTDP phosphotransferase (EC 2.7.4.6), no gene assigned.
- TTP + Cytidine → CMP + H+ + dTDP in the cytosol. dTTP:cytidine 5'-phosphotransferase (EC 2.7.1.48), encoded by (bin40.fa_assembly.RAST.CDS.1073_mRNA and bin40.fa_assembly.RAST.CDS.1073) or (bin40.fa_assembly.RAST.CDS.910_mRNA and bin40.fa_assembly.RAST.CDS.910).
- UTP + Uridine → UDP + H+ + UMP in the cytosol. UTP:uridine 5'-phosphotransferase (EC 2.7.1.48), encoded by (bin40.fa_assembly.RAST.CDS.1073_mRNA and bin40.fa_assembly.RAST.CDS.1073) or (bin40.fa_assembly.RAST.CDS.910_mRNA and bin40.fa_assembly.RAST.CDS.910).
- Phosphate + Uridine ⇌ Uracil + Ribose 1-phosphate in the cytosol. Uridine:phosphate alpha-D-ribosyltransferase (EC 2.4.2.2, 2.4.2.3), encoded by bin40.fa_assembly.RAST.CDS.735_mRNA and bin40.fa_assembly.RAST.CDS.735.
- NAD + Hydrouracil ⇌ NADH + H+ + Uracil in the cytosol. 5,6-Dihydrouracil:NAD+ oxidoreductase (EC 1.3.1.1), encoded by bin40.fa_assembly.RAST.CDS.960_mRNA and bin40.fa_assembly.RAST.CDS.961 and bin40.fa_assembly.RAST.CDS.961_mRNA and bin40.fa_assembly.RAST.CDS.960.
- Uracil + ribose-5-phosphate → H2O + Pseudouridine 5'-phosphate in the cytosol. uracil hydro-lyase (adding D-ribose 5-phosphate;pseudouridine-5'-phosphate-forming) (EC 4.2.1.70, 3.2.-.-), encoded by bin40.fa_assembly.RAST.CDS.912_mRNA and bin40.fa_assembly.RAST.CDS.912.
- Uracil + PRPP → PPi + H+ + UMP in the cytosol. UMP:diphosphate phospho-alpha-D-ribosyltransferase (EC 2.4.2.9), encoded by bin40.fa_assembly.RAST.CDS.1379_mRNA and bin40.fa_assembly.RAST.CDS.1379.
- Phosphate + Deoxyuridine ⇌ Uracil + deoxyribose-1-phosphate in the cytosol. deoxyuridine:orthophosphate 2-deoxy-D-ribosyltransferase (EC 2.4.2.1, 2.4.2.3, 2.4.2.23, 2.4.2.4), encoded by (bin40.fa_assembly.RAST.CDS.1133 and bin40.fa_assembly.RAST.CDS.1133_mRNA) or (bin40.fa_assembly.RAST.CDS.735_mRNA and bin40.fa_assembly.RAST.CDS.735).
- Phosphate + Thymidine ⇌ Thymine + deoxyribose-1-phosphate in the cytosol. thymidine:phosphate deoxy-alpha-D-ribosyltransferase (EC 2.4.2.2, 2.4.2.4), encoded by bin40.fa_assembly.RAST.CDS.735_mRNA and bin40.fa_assembly.RAST.CDS.735.
- NAD + Dihydrothymine ⇌ NADH + H+ + Thymine in the cytosol. 5,6-Dihydrothymine:NAD+ oxidoreductase (EC 1.3.1.1), encoded by bin40.fa_assembly.RAST.CDS.960_mRNA and bin40.fa_assembly.RAST.CDS.961 and bin40.fa_assembly.RAST.CDS.961_mRNA and bin40.fa_assembly.RAST.CDS.960.
- Phosphate + Cytidine ⇌ Cytosine + Ribose 1-phosphate in the cytosol. Cytidine:orthophosphate alpha-D-ribosyltransferase (EC 2.4.2.2), encoded by bin40.fa_assembly.RAST.CDS.735_mRNA and bin40.fa_assembly.RAST.CDS.735.
- GTP + Uridine → GDP + H+ + UMP in the cytosol. GTP:uridine 5'-phosphotransferase (EC 2.7.1.48), encoded by bin40.fa_assembly.RAST.CDS.1073_mRNA and bin40.fa_assembly.RAST.CDS.1073.
- ATP + Uridine → ADP + H+ + UMP in the cytosol. ATP:uridine 5'-phosphotransferase (EC 2.7.1.48), encoded by bin40.fa_assembly.RAST.CDS.1073_mRNA and bin40.fa_assembly.RAST.CDS.1073.
- dATP + Cytidine ⇌ CMP + H+ + dADP in the cytosol. dATP:cytidine 5'-phosphotransferase (EC 2.7.1.48), encoded by (bin40.fa_assembly.RAST.CDS.1073_mRNA and bin40.fa_assembly.RAST.CDS.1073) or (bin40.fa_assembly.RAST.CDS.910_mRNA and bin40.fa_assembly.RAST.CDS.910).
- H2O + dCMP → Phosphate + Deoxycytidine in the cytosol. 2'-Deoxycytidine 5'-monophosphate phosphohydrolase (EC 3.1.3.-, 3.1.3.5), encoded by bin40.fa_assembly.RAST.CDS.86 and bin40.fa_assembly.RAST.CDS.86_mRNA.
- H2O + H+ + Deoxycytidine → NH3 + Deoxyuridine in the cytosol. Deoxycytidine aminohydrolase (EC 3.5.4.5, 3.5.4.14), encoded by bin40.fa_assembly.RAST.CDS.868_mRNA and bin40.fa_assembly.RAST.CDS.868.
- ATP + Deoxyuridine → ADP + H+ + dUMP in the cytosol. ATP:deoxyuridine 5'-phosphotransferase (EC 2.7.1.21), encoded by bin40.fa_assembly.RAST.CDS.1097 and bin40.fa_assembly.RAST.CDS.1097_mRNA.
- H2O + dUMP → Phosphate + Deoxyuridine in the cytosol. 2'-Deoxyuridine 5'-monophosphate phosphohydrolase (EC 3.1.3.5), encoded by bin40.fa_assembly.RAST.CDS.86 and bin40.fa_assembly.RAST.CDS.86_mRNA.
- 5-10-Methylenetetrahydrofolate + dUMP → dTMP + Dihydrofolate in the cytosol. 5,10-Methylenetetrahydrofolate:dUMP C-methyltransferase (EC 2.1.1.45), encoded by bin40.fa_assembly.RAST.CDS.1424 and bin40.fa_assembly.RAST.CDS.1424_mRNA.
- H2O + dTMP → Phosphate + Thymidine in the cytosol. Thymidylate 5'-phosphohydrolase (EC 3.1.3.5, 3.1.3.35), encoded by bin40.fa_assembly.RAST.CDS.86 and bin40.fa_assembly.RAST.CDS.86_mRNA.
- ATP + Thymidine → ADP + H+ + dTMP in the cytosol. ATP:thymidine 5'-phosphotransferase (EC 2.7.1.21), encoded by bin40.fa_assembly.RAST.CDS.1097 and bin40.fa_assembly.RAST.CDS.1097_mRNA.
- H2O + H+ + dCMP → NH3 + dUMP in the cytosol. dCMP aminohydrolase (EC 3.5.4.12), encoded by bin40.fa_assembly.RAST.CDS.59.
- H2O + S-Dihydroorotate ⇌ H+ + N-Carbamoyl-L-aspartate in the cytosol. (S)-Dihydroorotate amidohydrolase (EC 3.5.2.3), encoded by bin40.fa_assembly.RAST.CDS.1551 and bin40.fa_assembly.RAST.CDS.1551_mRNA.
- H2O + CMP → Phosphate + Cytidine in the cytosol. Cytidine-5'-monophosphate phosphohydrolase (EC 3.1.3.5, 3.1.3.91), encoded by bin40.fa_assembly.RAST.CDS.86 and bin40.fa_assembly.RAST.CDS.86_mRNA.
- GTP + Cytidine → GDP + CMP + H+ in the cytosol. GTP:cytidine 5'-phosphotransferase (EC 2.7.1.48, 2.7.1.-), encoded by bin40.fa_assembly.RAST.CDS.1073_mRNA and bin40.fa_assembly.RAST.CDS.1073.
- ATP + Cytidine → ADP + CMP + H+ in the cytosol. ATP:cytidine 5'-phosphotransferase (EC 2.7.1.48, 2.7.1.213, 2.7.1.-), encoded by bin40.fa_assembly.RAST.CDS.1073_mRNA and bin40.fa_assembly.RAST.CDS.1073.
- UTP + Cytidine → UDP + CMP + H+ in the cytosol. UTP:cytidine 5'-phosphotransferase (EC 2.7.1.48), encoded by bin40.fa_assembly.RAST.CDS.1073_mRNA and bin40.fa_assembly.RAST.CDS.1073.
- H2O + H+ + Cytidine → NH3 + Uridine in the cytosol. Cytidine aminohydrolase (EC 3.5.4.5), encoded by bin40.fa_assembly.RAST.CDS.868_mRNA and bin40.fa_assembly.RAST.CDS.868.
- L-Aspartate + Carbamoylphosphate → Phosphate + H+ + N-Carbamoyl-L-aspartate in the cytosol. Carbamoyl-phosphate:L-aspartate carbamoyltransferase (EC 2.1.3.2), encoded by (bin40.fa_assembly.RAST.CDS.1553 and bin40.fa_assembly.RAST.CDS.1553_mRNA) or (bin40.fa_assembly.RAST.CDS.1552_mRNA and bin40.fa_assembly.RAST.CDS.1552).
- NAD + S-Dihydroorotate ⇌ NADH + H+ + Orotate in the cytosol. (S)-dihydroorotate:NAD+ oxidoreductase (EC 1.3.3.2, 1.3.1.14), encoded by (bin40.fa_assembly.RAST.CDS.1549_mRNA and bin40.fa_assembly.RAST.CDS.1549) or (bin40.fa_assembly.RAST.CDS.1548 and bin40.fa_assembly.RAST.CDS.1548_mRNA).
- PRPP + Orotate → PPi + H+ + Orotidylic acid in the cytosol. Orotidine-5'-phosphate:diphosphate phospho-alpha-D-ribosyl-transferase (EC 2.4.2.10), encoded by bin40.fa_assembly.RAST.CDS.1547 and bin40.fa_assembly.RAST.CDS.1547_mRNA.
- H+ + Orotidylic acid → CO2 + UMP in the cytosol. orotidine-5'-phosphate carboxy-lyase (UMP-forming) (EC 4.1.1.23), encoded by bin40.fa_assembly.RAST.CDS.1550_mRNA and bin40.fa_assembly.RAST.CDS.1550.
- H2O + Hydrouracil → H+ + 3-Ureidopropanoate in the cytosol. 5,6-Dihydrouracil amidohydrolase (EC 3.5.2.2), encoded by bin40.fa_assembly.RAST.CDS.189 and bin40.fa_assembly.RAST.CDS.1499.
- H2O + 2 H+ + 3-Ureidopropanoate → CO2 + NH3 + beta-Alanine in the cytosol. N-Carbamoyl-beta-alanine amidohydrolase (EC 3.5.1.6), encoded by bin40.fa_assembly.RAST.CDS.959 and bin40.fa_assembly.RAST.CDS.959_mRNA.
- H2O + Dihydrothymine → H+ + 3-Ureidoisobutyrate in the cytosol. 5,6-Dihydrothymine amidohydrolase (EC 3.5.2.2), encoded by bin40.fa_assembly.RAST.CDS.189 and bin40.fa_assembly.RAST.CDS.1499.
- H2O + 2 H+ + 3-Ureidoisobutyrate → CO2 + NH3 + 3-Aminoisobutanoate in the cytosol. 3-Ureidoisobutyrate amidohydrolase (EC 3.5.1.6), encoded by bin40.fa_assembly.RAST.CDS.959 and bin40.fa_assembly.RAST.CDS.959_mRNA.
- ATP + UDP → ADP + UTP in the cytosol. ATP:UDP phosphotransferase (EC 2.7.4.6), no gene assigned.
- H2O + UTP → PPi + 2 H+ + UMP in the cytosol. Uridine triphosphate pyrophosphohydrolase (EC 3.6.1.19, 3.6.1.8), encoded by bin40.fa_assembly.RAST.CDS.1525 and bin40.fa_assembly.RAST.CDS.1525_mRNA.
- H2O + ATP + L-Glutamine + UTP → ADP + Phosphate + L-Glutamate + CTP + 2 H+ in the cytosol. UTP:L-glutamine amido-ligase (ADP-forming) (EC 6.3.4.2), encoded by bin40.fa_assembly.RAST.CDS.231_mRNA and bin40.fa_assembly.RAST.CDS.231.
- CTP + trdrd → H2O + dCTP + trdox in the cytosol. 2'-Deoxyuridine 5'-triphosphate:oxydized-thioredoxin 2'-oxidoreductase (EC 1.17.4.2), encoded by bin40.fa_assembly.RAST.CDS.1655 and bin40.fa_assembly.RAST.CDS.1655_mRNA.
- NADPH + H+ + trdox ⇌ NADP + trdrd in the cytosol. NADPH:oxidized-thioredoxin oxidoreductase (EC 1.8.1.9, 1.6.4.5), encoded by bin40.fa_assembly.RAST.CDS.1500_mRNA and bin40.fa_assembly.RAST.CDS.883 and bin40.fa_assembly.RAST.CDS.1500 and bin40.fa_assembly.RAST.CDS.1656 and bin40.fa_assembly.RAST.CDS.883_mRNA and bin40.fa_assembly.RAST.CDS.1656_mRNA.
- UTP + trdrd → H2O + dUTP + trdox in the cytosol. 2'-Deoxyuridine 5'-triphosphate:oxydized-thioredoxin 2'-oxidoreductase (EC 1.17.4.2), encoded by bin40.fa_assembly.RAST.CDS.1655 and bin40.fa_assembly.RAST.CDS.1655_mRNA.
- H2O + dUTP → PPi + 2 H+ + dUMP in the cytosol. dUTP nucleotidohydrolase (EC 3.6.1.19, 3.6.1.23), encoded by bin40.fa_assembly.RAST.CDS.1342_mRNA and bin40.fa_assembly.RAST.CDS.1342.
- H2O + CTP → PPi + CMP + 2 H+ in the cytosol. CTP diphosphohydrolase (diphosphate-forming) (EC 3.6.1.65, 3.6.1.8, 3.6.1.-), encoded by bin40.fa_assembly.RAST.CDS.1525 and bin40.fa_assembly.RAST.CDS.1525_mRNA.
- ATP + NH3 + UTP → ADP + Phosphate + CTP + 2 H+ in the cytosol. UTP:ammonia ligase(ADP-forming) (EC 6.3.4.2), encoded by bin40.fa_assembly.RAST.CDS.231_mRNA and bin40.fa_assembly.RAST.CDS.231.

Genes: bin40.fa_assembly.RAST.CDS.1181, bin40.fa_assembly.RAST.CDS.1181_mRNA, bin40.fa_assembly.RAST.CDS.959, bin40.fa_assembly.RAST.CDS.959_mRNA, bin40.fa_assembly.RAST.CDS.1073_mRNA, bin40.fa_assembly.RAST.CDS.1073, bin40.fa_assembly.RAST.CDS.910_mRNA, bin40.fa_assembly.RAST.CDS.910, bin40.fa_assembly.RAST.CDS.86, bin40.fa_assembly.RAST.CDS.86_mRNA, bin40.fa_assembly.RAST.CDS.1655, bin40.fa_assembly.RAST.CDS.1655_mRNA, bin40.fa_assembly.RAST.CDS.1550_mRNA, bin40.fa_assembly.RAST.CDS.1550, bin40.fa_assembly.RAST.CDS.59, bin40.fa_assembly.RAST.CDS.1547, bin40.fa_assembly.RAST.CDS.1547_mRNA, bin40.fa_assembly.RAST.CDS.1551, bin40.fa_assembly.RAST.CDS.1551_mRNA, bin40.fa_assembly.RAST.CDS.1525, bin40.fa_assembly.RAST.CDS.1525_mRNA, bin40.fa_assembly.RAST.CDS.735_mRNA, bin40.fa_assembly.RAST.CDS.735, bin40.fa_assembly.RAST.CDS.1097, bin40.fa_assembly.RAST.CDS.1097_mRNA, bin40.fa_assembly.RAST.CDS.960_mRNA, bin40.fa_assembly.RAST.CDS.961, bin40.fa_assembly.RAST.CDS.961_mRNA, bin40.fa_assembly.RAST.CDS.960, bin40.fa_assembly.RAST.CDS.912_mRNA, bin40.fa_assembly.RAST.CDS.912, bin40.fa_assembly.RAST.CDS.1379_mRNA, bin40.fa_assembly.RAST.CDS.1379, bin40.fa_assembly.RAST.CDS.231_mRNA, bin40.fa_assembly.RAST.CDS.231, bin40.fa_assembly.RAST.CDS.1553, bin40.fa_assembly.RAST.CDS.1553_mRNA, bin40.fa_assembly.RAST.CDS.1552_mRNA, bin40.fa_assembly.RAST.CDS.1552, bin40.fa_assembly.RAST.CDS.1549_mRNA, bin40.fa_assembly.RAST.CDS.1549, bin40.fa_assembly.RAST.CDS.1548, bin40.fa_assembly.RAST.CDS.1548_mRNA, bin40.fa_assembly.RAST.CDS.1642, bin40.fa_assembly.RAST.CDS.1642_mRNA, bin40.fa_assembly.RAST.CDS.868_mRNA, bin40.fa_assembly.RAST.CDS.868, bin40.fa_assembly.RAST.CDS.189, bin40.fa_assembly.RAST.CDS.1499, bin40.fa_assembly.RAST.CDS.996, bin40.fa_assembly.RAST.CDS.1133, bin40.fa_assembly.RAST.CDS.1133_mRNA, bin40.fa_assembly.RAST.CDS.1342_mRNA, bin40.fa_assembly.RAST.CDS.1342, bin40.fa_assembly.RAST.CDS.1500_mRNA, bin40.fa_assembly.RAST.CDS.883, bin40.fa_assembly.RAST.CDS.1500, bin40.fa_assembly.RAST.CDS.1656, bin40.fa_assembly.RAST.CDS.883_mRNA, bin40.fa_assembly.RAST.CDS.1656_mRNA, bin40.fa_assembly.RAST.CDS.1424, bin40.fa_assembly.RAST.CDS.1424_mRNA